Pathway: Cyanoamino acid metabolism - Magnetospirillum gryphiswaldense MSR-1 v2
KEGG pathway mgy00460
Organism: Magnetospirillum gryphiswaldense MSR-1 v2 (Prokaryotes > Bacteria > Alphaproteobacteria > Magnetospirillum)
Projected from a reference pathway through KEGG orthologs, so not all of it need apply to this organism.
Only part of this genome's gene assignments is listed here.
Class: Metabolism > Metabolism of other amino acids

Reactions
* Dhurrin => (S)-4-Hydroxymandelonitrile. Dhurrin + H2O <=> (S)-4-Hydroxymandelonitrile + beta-D-Glucose (R10035, EC 3.2.1.21). Catalysed by beta-glucosidase: bglC (MGMSRv2__3161).
* Glycine <=> L-Serine. 5,10-Methylenetetrahydrofolate + Glycine + H2O <=> Tetrahydrofolate + L-Serine (R00945, EC 2.1.2.1). Catalysed by glycine hydroxymethyltransferase: glyA (MGMSRv2__1173).
* Prunasin => Mandelonitrile. Prunasin + H2O <=> Mandelonitrile + D-Glucose (R02558, EC 3.2.1.21). Catalysed by beta-glucosidase: bglC.
* Amygdalin => Prunasin. Prunasin + D-Glucose <=> Amygdalin + H2O (R02985, EC 3.2.1.21). Catalysed by beta-glucosidase: bglC.
* Lotaustralin => (2R)-2-Hydroxy-2-methylbutanenitrile. Lotaustralin + H2O <=> (2R)-2-Hydroxy-2-methylbutanenitrile + beta-D-Glucose (R10039, EC 3.2.1.21). Catalysed by beta-glucosidase: bglC.
* Linamarin => Acetone cyanohydrin. Linamarin + H2O <=> Acetone cyanohydrin + beta-D-Glucose (R10040, EC 3.2.1.21). Catalysed by beta-glucosidase: bglC.
